KBase model GCF_000010525.1: genome-scale metabolic model of Azorhizobium caulinodans ORS 571

The model has 1245 reactions, 1111 metabolites and 971 genes. Metabolites by compartment: cytosol 1016, extracellular space 95.
The model file names no subsystems; reactions are grouped by the subsystem or pathway that their identifiers have in BiGG, VMH, KEGG or MetaCyc, so a group may be only a fragment of its pathway.

Subsystems (reactions, genes):
- Reactions with no subsystem: 218, 195
- Exchange and demand reactions: 96, 0
- Glycerophospholipid metabolism: 92, 13
- Transport: 62, 94
- Purine metabolism: 45, 38
- Fatty acid biosynthesis: 37, 27
- Porphyrin and chlorophyll metabolism: 34, 24
- Pyrimidine metabolism: 33, 29
- Transport, Inner Membrane: 32, 80
- Glycine, serine and threonine metabolism: 26, 41
- Arginine and proline metabolism: 23, 27
- Glycolysis / Gluconeogenesis: 19, 35
- Phenylalanine, tyrosine and tryptophan biosynthesis: 19, 20
- Fatty acid elongation: 18, 15
- Lipopolysaccharide biosynthesis: 18, 11
- Glyoxylate and dicarboxylate metabolism: 18, 26
- Cysteine and methionine metabolism: 16, 20
- Valine, leucine and isoleucine degradation: 15, 25
- Oxidative Phosphorylation: 14, 42
- Ubiquinone and other terpenoid-quinone biosynthesis: 14, 9
- Folate biosynthesis: 13, 9
- Alanine, aspartate and glutamate metabolism: 13, 21
- Histidine metabolism: 12, 17
- Terpenoid backbone biosynthesis: 12, 6
- Inorganic Ion Transport and Metabolism: 12, 24
- Pentose phosphate pathway: 12, 13
- Vitamin B6 metabolism: 11, 9
- Citrate cycle (TCA cycle): 11, 14
- Pantothenate and CoA biosynthesis: 11, 11
- Pyruvate metabolism: 10, 18
- Lysine biosynthesis: 10, 8
- Nicotinate and nicotinamide metabolism: 10, 10
- Lipopolysaccharide Biosynthesis / Recycling: 10, 0
- Riboflavin metabolism: 9, 7
- Amino sugar and nucleotide sugar metabolism: 9, 8
- Valine, leucine and isoleucine biosynthesis: 9, 11
- Pentose and glucuronate interconversions: 9, 9
- One carbon pool by folate: 8, 5
- Peptidoglycan biosynthesis: 7, 5
- Benzoate degradation: 7, 13
- Streptomycin biosynthesis: 7, 8
- Propanoate metabolism: 7, 10
- Starch and sucrose metabolism: 7, 4
- Nitrogen metabolism: 7, 12
- Fatty Acid Degradation: 7, 17
- Cofactor and Prosthetic Group Biosynthesis: 6, 8
- Thiamine metabolism: 6, 5
- Glutathione metabolism: 5, 13
- beta-Alanine metabolism: 5, 16
- Phenylalanine metabolism: 5, 8
- Tyrosine metabolism: 5, 4
- Fructose and mannose metabolism: 4, 5
- Lysine degradation: 4, 5
- Sulfur metabolism: 4, 4
- Alternate Carbon Metabolism: 4, 4
- Glycerolipid metabolism: 4, 10
- Carotenoid biosynthesis: 3, 1
- Transport, extracellular: 3, 4
- D-Alanine metabolism: 3, 3
- L-idonate degradation: 3, 2
- Galactose metabolism: 3, 3
- Citric Acid Cycle: 3, 6
- D-Glutamine and D-glutamate metabolism: 3, 3
- Naphthalene degradation: 3, 2
- Synthesis and degradation of ketone bodies: 3, 5
- Cysteine Metabolism: 2, 5
- glycerol-3-phosphate to cytochrome bo oxidase electron transfer: 2, 1
- Lipid A-core biosynthesis (E. coli K-12): 2, 2
- Ascorbate and aldarate metabolism: 2, 2
- Taurine and hypotaurine metabolism: 2, 4
- Transport, Vacuolar: 2, 1
- Inositol phosphate metabolism: 2, 1
- Methane metabolism: 2, 3
- catechol degradation to beta-ketoadipate: 2, 3
- Carbon fixation in photosynthetic organisms: 2, 2
- Aminobenzoate degradation: 2, 3
- superpathway of chorismate metabolism: 2, 1
- adenosylcobalamin biosynthesis II (aerobic): 2, 1
- aerobic respiration I (cytochrome c): 2, 7
- long-chain fatty acid activation: 2, 8
- Valine, leucine, and isoleucine metabolism: 2, 7
- Biosynthesis of siderophore group nonribosomal peptides: 1, 1
- superpathway of (Kdo)2-lipid A biosynthesis: 1, 1
- (aminomethyl)phosphonate degradation: 1, 1
- Polycyclic aromatic hydrocarbon degradation: 1, 2
- Purine and Pyrimidine Biosynthesis: 1, 1
- Cyanoamino acid metabolism: 1, 4
- Vitamin B12 metabolism: 1, 1
- glycerol degradation I: 1, 1
- superpathway of phospholipid biosynthesis I (bacteria): 1, 2
- Peptidoglycan Metabolism: 1, 2
- superoxide radicals degradation: 1, 2
- TCA cycle VII (acetate-producers): 1, 1
- Dioxin degradation: 1, 2
- Oxidoreduction of electron transfer metabolites: 1, 15
- rubber biosynthesis: 1, 1
- Alanine and Aspartate Metabolism: 1, 4
- Lipids: 1, 1
- ATP biosynthesis: 1, 6
- Butanoate metabolism: 1, 9
- acetoin degradation: 1, 3
- Selenocompound metabolism: 1, 1
- pyruvate fermentation to hexanol (engineered): 1, 1
- pyruvate to cytochrome bo oxidase electron transfer: 1, 2
- L-valine degradation I: 1, 1
- Carbon fixation pathways in prokaryotes: 1, 5
- superpathway of cytosolic glycolysis (plants), pyruvate dehydrogenase and TCA cycle: 1, 5
- Channel-type facilitator: 1, 3
- Styrene degradation: 1, 2
- Biotin metabolism: 1, 2
- trehalose biosynthesis I: 1, 1
- Nucleotide Metabolism: 1, 1
- arsenic detoxification (mammals): 1, 1
- superpathway of histidine, purine, and pyrimidine biosynthesis: 1, 1
- Transport, Outer Membrane Porin: 1, 2
- Tryptophan metabolism: 1, 2
- Respiration: 1, 2
- Alternate Carbon: 1, 1
- pentose phosphate pathway (oxidative branch) I: 1, 1
- Fatty acid activation: 1, 8
- Teichoic acid biosynthesis: 1, 0
- L-lysine biosynthesis I: 1, 0
- Threonine and Lysine Metabolism: 1, 0
- Toluene degradation: 1, 0
- 1,3-propanediol biosynthesis (engineered): 1, 0
- Fatty acid synthesis: 1, 0

Biomass reaction GramNegativeBiomass auto biomass: 35.5403 H2O + 40.1102 ATP + 0.00309647 NAD + 0.00309647 NADP + 0.00309647 CoA + 0.00309647 FAD + 0.00309647 Pyridoxal phosphate + 0.00309647 S-Adenosyl-L-methionine + 0.219088 L-Glutamate + 0.00309647 Heme + 0.00309647 Mn2+ + 0.50987 Glycine + 0.00309647 Zn2+ + 0.427934 L-Alanine + 0.135407 GTP + 0.285438 L-Lysine + 0.200831 L-Aspartate + 0.00309647 GSH + 0.00309647 Sulfate + 0.246697 L-Arginine + 0.0841036 CTP + 0.219088 L-Glutamine + 0.179456 L-Serine + 0.00309647 TPP + 0.00309647 Cu2+ + 0.127801 L-Methionine + 0.0908319 UTP + 0.00309647 Ca2+ + 0.0472019 L-Tryptophan + 0.154519 L-Phenylalanine + 0.120677 L-Tyrosine + 0.0761465 L-Cysteine + 0.00309647 Tetrahydrofolate + 0.00309647 Cl- + 0.375389 L-Leucine + 0.0104756 dATP + 0.00309647 Putrescine + 0.0792636 L-Histidine + 0.184355 L-Proline + 0.200831 L-Asparagine + 0.00309647 Co2+ + 0.352233 L-Valine + 0.211073 L-Threonine + 0.00309647 Calomide + 0.00309647 10-Formyltetrahydrofolate + 0.00309647 K+ + 0.00309647 Riboflavin + 0.02156 dGTP + 0.00309647 Mg + 0.00309647 Spermidine + 0.241799 L-Isoleucine + 0.00309647 5-Methyltetrahydrofolate + 0.02156 dCTP + 0.0104756 TTP + 0.00309647 Siroheme + 0.0250106 Bactoprenyl diphosphate + 0.00309647 Fe2+ + 0.00309647 fe3 + 0.00309647 ACP + 0.00309647 2-Demethylmenaquinone 8 + 0.0250106 core oligosaccharide lipid A + 0.00309647 Menaquinone 8 + 0.010648 phosphatidylethanolamine dioctadecanoyl + 0.010648 Phosphatidylglycerol dioctadecanoyl + 0.00309647 Ubiquinone-8 + 0.0250106 Peptidoglycan polymer (n subunits) + 0.010648 Diisoheptadecanoylphosphatidylethanolamine + 0.010648 Dianteisoheptadecanoylphosphatidylethanolamine + 0.010648 Diisoheptadecanoylphosphatidylglycerol + 0.010648 Dianteisoheptadecanoylphosphatidylglycerol + 0.010648 Stearoylcardiolipin (B. subtilis) + 0.010648 Isoheptadecanoylcardiolipin (B. subtilis) + 0.010648 Anteisoheptadecanoylcardiolipin (B. subtilis) + Protein biosynthesis + DNA replication + RNA transcription => 40 ADP + 39.9969 Phosphate + 0.484589 PPi + 40 H+ + 0.00309647 Dimethylbenzimidazole + 0.00309647 Cobinamide + Biomass + 0.00309647 apo-ACP + 0.0250106 Peptidoglycan polymer (n-1 subunits)